Lactobacillus reuteri strain UBA625 (Tjmoutinho/Lactobacillus): Glutathione metabolism
Organism: Limosilactobacillus reuteri
4 reactions and 6 genes.
The model file names no subsystems; reactions are grouped by the subsystem or pathway that their identifiers have in BiGG, VMH, KEGG or MetaCyc, so a group may be only a fragment of its pathway.

- H2O + Cys-Gly <=> Glycine + L-Cysteine in the cytosol. L-cysteinylglycine dipeptidase (EC 3.4.11.1, 3.4.11.2, 3.4.11.23), encoded by 1598_._348_._peg_._1503 or 1598_._348_._peg_._1093.
- ATP + L-Glutamate + L-Cysteine => ADP + Phosphate + H+ + gamma-Glutamylcysteine in the cytosol. L-Glutamate:L-cysteine gamma-ligase (ADP-forming) (EC 6.3.2.2), encoded by 1598_._348_._peg_._1513 or 1598_._348_._peg_._168 or 1598_._348_._peg_._169.
- 2 GSH + H2S2O3 <=> H+ + Sulfite + Oxidized glutathione + H2S in the cytosol. Thiosulfate:thiol sulfurtransferase (EC 2.8.1.3), encoded by 1598_._348_._peg_._211.
- NADPH + H+ + Oxidized glutathione => NADP + 2 GSH in the cytosol. glutathione:NADP+ oxidoreductase (EC 1.6.4.2, 1.8.1.7), no gene assigned.

Genes: 1598_._348_._peg_._1513, 1598_._348_._peg_._168, 1598_._348_._peg_._169, 1598_._348_._peg_._1503, 1598_._348_._peg_._1093, 1598_._348_._peg_._211